KBase model GCF_001038625.1: One carbon pool by folate
Organism: Clostridium carboxidivorans P7
8 reactions and 8 genes.
The model file names no subsystems; reactions are grouped by the subsystem or pathway that their identifiers have in BiGG, VMH, KEGG or MetaCyc, so a group may be only a fragment of its pathway.

1. 5-methyltetrahydrofolate:NADP+ oxidoreductase, EC 1.5.1.20
   NADP + 5-Methyltetrahydrofolate <=> NADPH + H+ + 5-10-Methylenetetrahydrofolate  (cytosol)
   Genes: Ccar_RS13960 and Ccar_RS18810

2. 5,10-methylenetetrahydrofolate:NADP+ oxidoreductase, EC 1.5.1.5
   NADP + 5-10-Methylenetetrahydrofolate <=> NADPH + 5-10-Methenyltetrahydrofolate  (cytosol)
   Genes: Ccar_RS18820

3. 5,10-Methenyltetrahydrofolate 5-hydrolase(decyclizing), EC 3.5.4.9
   H2O + 5-10-Methenyltetrahydrofolate <=> H+ + 10-Formyltetrahydrofolate  (cytosol)
   Genes: (Ccar_RS16335 and Ccar_RS18830) or Ccar_RS18820

4. Formate:tetrahydrofolate ligase (ADP-forming), EC 6.3.4.3
   ATP + Formate + Tetrahydrofolate <=> ADP + Phosphate + 10-Formyltetrahydrofolate  (cytosol)
   Genes: Ccar_RS16335 and Ccar_RS18830

5. 5-Formiminotetrahydrofolate ammonia-lyase (cyclizing), EC 4.3.1.4
   2 H+ + 5-Formiminotetrahydrofolate <=> NH3 + 5-10-Methenyltetrahydrofolate  (cytosol)
   Genes: Ccar_RS18825 and Ccar_RS23060

6. 5-methyltetrahydrofolate:NAD+ oxidoreductase, EC 1.5.1.20
   NAD + 5-Methyltetrahydrofolate <=> NADH + H+ + 5-10-Methylenetetrahydrofolate  (cytosol)
   Genes: Ccar_RS13960 and Ccar_RS18810

7. 5-Formyltetrahydrofolate cyclo-ligase (ADP-forming), EC 6.3.3.2
   ATP + 5-Formyltetrahydrofolate => ADP + Phosphate + 5-10-Methenyltetrahydrofolate  (cytosol)
   Genes: Ccar_RS07280

8. 5,6,7,8-Tetrahydrofolate:NADP+ oxidoreductase, EC 1.5.1.3
   NADPH + H+ + Dihydrofolate => NADP + Tetrahydrofolate  (cytosol)

Genes: Ccar_RS13960, Ccar_RS18810, Ccar_RS18820, Ccar_RS16335, Ccar_RS18830, Ccar_RS18825, Ccar_RS23060, Ccar_RS07280